AGORA 1.03 Enterococcus hirae ATCC 9790: Purine synthesis
Organism: Enterococcus hirae ATCC 9790
11 reactions and 13 genes.

1. adenylsuccinate lyase (ADSL1r), EC 4.3.2.2
   N6-(1,2-Dicarboxyethyl)-AMP ⇌ AMP + Fumarate  (cytosol)
   Genes: 768486.3.peg.2458

2. adenylosuccinate lyase (ADSL2r), EC 4.3.2.2
   (S)-2-[5-Amino-1-(5-phospho-D-ribosyl)imidazole-4-carboxamido]succinate ⇌ 5-Amino-1-(5-Phospho-D-ribosyl)imidazole-4-carboxamide + Fumarate  (cytosol)
   Genes: 768486.3.peg.2458

3. Phosphoribosylaminoimidazolecarboxamide Formyltransferase (AICART), EC 2.1.2.3
   10-Formyltetrahydrofolate + 5-Amino-1-(5-Phospho-D-ribosyl)imidazole-4-carboxamide ⇌ 5-Formamido-1-(5-phospho-D-ribosyl)imidazole-4-carboxamide + 5,6,7,8-Tetrahydrofolate  (cytosol)
   Genes: 768486.3.peg.2448 or 768486.3.peg.2449

4. IMP Cyclohydrolase (IMPC), EC 2.1.2.3, 3.5.4.10
   Water + IMP ⇌ 5-Formamido-1-(5-phospho-D-ribosyl)imidazole-4-carboxamide  (cytosol)
   Genes: 768486.3.peg.2448 or 768486.3.peg.2449

5. Glutamine Phosphoribosyldiphosphate Amidotransferase (GLUPRT), EC 2.4.2.14
   L-glutamine + Water + 5-Phospho-alpha-D-ribose 1-diphosphate → L-glutamate(1-) + Diphosphate + 5-Phospho-beta-D-ribosylamine  (cytosol)
   Genes: 768486.3.peg.2452

6. phosphoribosylglycinamide synthetase (PRAGS)
   ATP + Glycine + 5-Phospho-beta-D-ribosylamine → ADP + N1-(5-Phospho-D-ribosyl)glycinamide + proton + hydrogenphosphate  (cytosol)
   Genes: 768486.3.peg.2447

7. phosphoribosylglycinamide formyltransferase, irreversible (GARFTi)
   10-Formyltetrahydrofolate + N1-(5-Phospho-D-ribosyl)glycinamide → N2-Formyl-N1-(5-phospho-D-ribosyl)glycinamide + proton + 5,6,7,8-Tetrahydrofolate  (cytosol)
   Genes: 768486.3.peg.2450

8. Phosphoribosylformylglycinamidine Synthase (PRFGS), EC 6.3.5.3
   ATP + N2-Formyl-N1-(5-phospho-D-ribosyl)glycinamide + L-glutamine + Water → ADP + 2-(Formamido)-N1-(5-phospho-D-ribosyl)acetamidine + L-glutamate(1-) + proton + hydrogenphosphate  (cytosol)
   Genes: 768486.3.peg.2453 or 768486.3.peg.2454 or 768486.3.peg.2455

9. phosphoribosylaminoimidazole synthase (PRAIS), EC 6.3.3.1
   ATP + 2-(Formamido)-N1-(5-phospho-D-ribosyl)acetamidine → ADP + 5-amino-1-(5-phospho-D-ribosyl)imidazole + 2 proton + hydrogenphosphate  (cytosol)
   Genes: 768486.3.peg.2451

10. Phosphoribosylaminoimidazole carboxylase (AIRC4)
   5-amino-1-(5-phospho-D-ribosyl)imidazole + ATP + Bicarbonate → 5-amino-1-(5-phospho-D-ribosyl)imidazole-4-carboxylate + ADP + proton + hydrogenphosphate  (cytosol)
   Genes: 768486.3.peg.2459 or 768486.3.peg.2460

11. phosphoribosylaminoimidazolesuccinocarboxamide synthase (PRASCSi), EC 6.3.2.6
   5-amino-1-(5-phospho-D-ribosyl)imidazole-4-carboxylate + L-aspartate(1-) + ATP → (S)-2-[5-Amino-1-(5-phospho-D-ribosyl)imidazole-4-carboxamido]succinate + ADP + proton + hydrogenphosphate  (cytosol)
   Genes: 768486.3.peg.2456